One subsystem of AGORA2 Lactobacillus paraplantarum DSM 10667, a genome-scale metabolic model of Lactobacillus paraplantarum DSM 10667, version 2.01: 3 reactions and 2 genes.
Reactions are grouped by the subsystem they have in other AGORA2 strains.

reaction | equation | compartment | EC | gene rule | PMID
6, 7-Dihydropteridine Reductase | 6,7-dihydrobiopterin + H+ + NADH -> NAD+ + 5,6,7,8-tetrahydrobiopterin | cytoplasm | 1.5.1.34 | FD48_RS07075 | -
GTP Cyclohydrolase I | GTP + H2O -> 7,8-dihydroneopterin 3-triphosphate(4-) + Formate + H+ | cytoplasm | 3.5.4.16 | FD48_RS10020 | -
NADPH:6, 7-Dihydropteridine Oxidoreductase Ec:1.5.1.34 | 6,7-dihydrobiopterin + H+ + NADPH -> NADP+ + 5,6,7,8-tetrahydrobiopterin | cytoplasm | - | FD48_RS07075 | -

Genes: FD48_RS07075, FD48_RS10020

Subsystem: Tetrahydrobiopterin metabolism